272563.120 (emmamglass/PATHGENN): Sphingolipid metabolism
Organism: Clostridioides difficile 630
4 reactions and 5 genes.
The model file names no subsystems; reactions are grouped by the subsystem or pathway that their identifiers have in BiGG, VMH, KEGG or MetaCyc, so a group may be only a fragment of its pathway.
Identifiers like meku:HUW50_24170 are KEGG genes, often of other species, which seem to stand in for this genome's matching genes.

reaction | equation | compartment | EC | gene rule | PMID
rxn06798_c: Sulfatide sulfohydrolase | Sulfatide + H2O <=> Cerebroside + Sulfate + H+ | cytosol | 3.1.6.1, 3.1.6.8 | meku:HUW50_24170 or vir:X953_15095 | -
rxn15443_c: Acylneuraminyl hydrolase | Cerebroside + 5-acetamido-3,5-dideoxy-D-glycero-beta-D-galacto-non-2-ulopyranosonate <=> GM4 + H2O | cytosol | 3.2.1.18 | tpyo:X956_00875 | -
rxn30432_c: Sphingoid Base-Phosphate Phosphatase (Sphinganine 1-Phosphatase), Endoplasmic Reticulum | Sphinganine 1-phosphate + H2O => Sphinganine + Phosphate | cytosol | 3.1.3.-, 3.1.3.4 | bcr:BCAH187_A2364 | -
rxn15402_c: R06099 | LacCer + H2O <=> alpha-D-Galactose + Glucocerebroside | cytosol | 3.2.1.23 | mbas:ALGA_0699 | -

Genes: meku:HUW50_24170, vir:X953_15095, bcr:BCAH187_A2364, tpyo:X956_00875, mbas:ALGA_0699